Purine synthesis in Lachnobacterium bovis DSM 14045
Subsystem of AGORA2 Lachnobacterium bovis DSM 14045, a genome-scale metabolic model of Lachnobacterium bovis DSM 14045, version 2.01. It holds 11 reactions and 9 genes.
Reactions are grouped by the subsystem they have in other AGORA2 strains.

- N6-(1,2-Dicarboxyethyl)-AMP <=> AMP + Fumarate in the cytoplasm. adenylsuccinate lyase (EC 4.3.2.2), encoded by BLV79_RS02990. Rhea 16856; KEGG R01083; MetaNetX MNXR95493.
- (S)-2-[5-Amino-1-(5-phospho-D-ribosyl)imidazole-4-carboxamido]succinate <=> 5-Amino-1-(5-Phospho-D-ribosyl)imidazole-4-carboxamide + Fumarate in the cytoplasm. adenylosuccinate lyase (EC 4.3.2.2), encoded by BLV79_RS02990. MetaNetX MNXR95494.
- 10-Formyltetrahydrofolate + 5-Amino-1-(5-Phospho-D-ribosyl)imidazole-4-carboxamide <=> 5-Formamido-1-(5-phospho-D-ribosyl)imidazole-4-carboxamide + 5,6,7,8-Tetrahydrofolate in the cytoplasm. Phosphoribosylaminoimidazolecarboxamide Formyltransferase (EC 2.1.2.3), encoded by BLV79_RS10140 and BLV79_RS10140. Rhea 22195; KEGG R04560; MetaNetX MNXR95639.
- H2O + IMP <=> 5-Formamido-1-(5-phospho-D-ribosyl)imidazole-4-carboxamide in the cytoplasm. IMP Cyclohydrolase (EC 2.1.2.3, 3.5.4.10), encoded by BLV79_RS10140 and BLV79_RS10140. Rhea 18448; KEGG R01127; MetaNetX MNXR100783.
- L-glutamine + H2O + 5-Phospho-alpha-D-ribose 1-diphosphate => L-glutamate + Diphosphate + 5-Phospho-beta-D-ribosylamine in the cytoplasm. Glutamine Phosphoribosyldiphosphate Amidotransferase (EC 2.4.2.14), encoded by BLV79_RS02985. Rhea 14908; KEGG R01072; MetaNetX MNXR100287.
- ATP + Glycine + 5-Phospho-beta-D-ribosylamine => ADP + N1-(5-Phospho-D-ribosyl)glycinamide + H+ + phosphate in the cytoplasm. phosphoribosylglycinamide synthetase (EC 6.3.4.13), encoded by BLV79_RS10470. MetaNetX MNXR69784.
- 10-Formyltetrahydrofolate + N1-(5-Phospho-D-ribosyl)glycinamide => N2-Formyl-N1-(5-phospho-D-ribosyl)glycinamide + H+ + 5,6,7,8-Tetrahydrofolate in the cytoplasm. phosphoribosylglycinamide formyltransferase, irreversible (EC 2.1.2.2), encoded by BLV79_RS10465. MetaNetX MNXR2551.
- ATP + N2-Formyl-N1-(5-phospho-D-ribosyl)glycinamide + L-glutamine + H2O => ADP + 2-(Formamido)-N1-(5-phospho-D-ribosyl)acetamidine + L-glutamate + H+ + phosphate in the cytoplasm. Phosphoribosylformylglycinamidine Synthase (EC 6.3.5.3), encoded by BLV79_RS02950 and unknown gene and BLV79_RS02950. MetaNetX MNXR103165.
- ATP + 2-(Formamido)-N1-(5-phospho-D-ribosyl)acetamidine => ADP + 5-amino-1-(5-phospho-D-ribosyl)imidazole + 2 H+ + phosphate in the cytoplasm. phosphoribosylaminoimidazole synthase (EC 6.3.3.1), encoded by BLV79_RS10460. MetaNetX MNXR103157.
- 5-amino-1-(5-phospho-D-ribosyl)imidazole + ATP + Bicarbonate => 5-amino-1-(5-phospho-D-ribosyl)imidazole-4-carboxylate + ADP + H+ + phosphate in the cytoplasm. Phosphoribosylaminoimidazole carboxylase (EC 4.1.1.21), encoded by unknown gene and BLV79_RS05260. MetaNetX MNXR79878.
- 5-amino-1-(5-phospho-D-ribosyl)imidazole-4-carboxylate + L-aspartate + ATP => (S)-2-[5-Amino-1-(5-phospho-D-ribosyl)imidazole-4-carboxamido]succinate + ADP + H+ + phosphate in the cytoplasm. phosphoribosylaminoimidazolesuccinocarboxamide synthase (EC 6.3.2.6), encoded by BLV79_RS02980. MetaNetX MNXR103158.

Genes: BLV79_RS02990, BLV79_RS10140, BLV79_RS05260, BLV79_RS10465, BLV79_RS02985, BLV79_RS10470, BLV79_RS10460, BLV79_RS02980, BLV79_RS02950